Path2Models BMID000000141641: Sphingolipid metabolism
Organism: Acholeplasma laidlawii (strain PG-8A)
3 reactions and 3 genes.
The model assigns no subsystems; reactions are grouped by the KEGG pathway of their KEGG reaction, so a group may be only a fragment of its pathway. Arrows are two-way because the pipeline did not curate directions.

1. UDP-glucose:N-acylsphingosine D-glucosyltransferase, EC 2.4.1.80
   H(+) + UDP + beta-D-glucosyl-(1<->1)-ceramide <-> N-acylsphingosine + UDP-D-glucose(2-)  (intracellular)
   Genes: ACL_RS03615 [ACL_0726]

2. D-Glucosyl-N-acylsphingosine glucohydrolase, EC 3.2.1.45, 3.2.1.62
   H2O + beta-D-glucosyl-(1<->1)-ceramide <-> N-acylsphingosine + D-glucopyranose  (intracellular)
   Genes: ACL_RS03615 [ACL_0726]

3. ATP:sphinganine 1-phosphotransferase, EC 2.7.1.91
   H(+) + (2S,3R)-2-azaniumyl-3-hydroxyoctadecyl phosphate + ADP <-> ATP + sphinganine  (intracellular)
   Genes: MetaCyc_GI40_1184_MONOMER or MetaCyc_GI40_1306_MONOMER

Genes: ACL_RS03615, MetaCyc_GI40_1184_MONOMER, MetaCyc_GI40_1306_MONOMER